Nucleotide interconversion in Enterococcus faecalis ATCC 10100
Subsystem of AGORA2 Enterococcus faecalis ATCC 10100, a genome-scale metabolic model of Enterococcus faecalis ATCC 10100, version 2.01. It holds 75 reactions and 57 genes.

1. 2,3-Cyclic UMP 3-nucleotidohydrolase (23PDE2), EC 3.1.4.16
   2,3-cyclic UMP(1-) + H2O -> 3-UMP(2-) + H+  (cytosol)
   Genes: WP_002371392.1 or WOW_RS03950 or WOW_RS16055

2. 2,3-Cyclic CMP 3-nucleotidohydrolase (23PDE4), EC 3.1.4.16
   2,3-Cyclic CMP + H2O -> 3-cmp + H+  (cytosol)
   Genes: WOW_RS03950 or WOW_RS16055 or WP_002371392.1

3. 2,3-Cyclic AMP 3-nucleotidohydrolase (23PDE7), EC 3.1.4.16
   2,3-Cyclic AMP + H2O -> 3-AMP(2-) + H+  (cytosol)
   Genes: WP_002371392.1 or WOW_RS03950 or WOW_RS16055

4. 2,3-Cyclic GMP 3-nucleotidohydrolase (23PDE9), EC 3.1.4.16
   2,3-Cyclic GMP + H2O -> 3-GMP + H+  (cytosol)
   Genes: WOW_RS16055 or WOW_RS03950 or WP_002371392.1

5. Adenylate Kinase (ADK1), EC 2.7.4.3
   AMP + ATP <-> 2 ADP  (cytosol)
   Genes: 1169312.3.222_17.peg

6. Adentylate Kinase (GTP) (ADK3), EC 2.7.4.10, 2.7.4.4
   AMP + GTP <-> ADP + GDP  (cytosol)
   Genes: 1169312.3.222_17.peg

7. Adenylate Cyclase (ADNCYC), EC 4.6.1.1
   ATP -> 3,5-cyclic AMP(1-) + Diphosphate  (cytosol)
   Genes: WOW_RS15175 or WOW_RS15175

8. ADPribose Diphosphatase (ADPRDP), EC 3.6.1.13
   ADPribose + H2O -> AMP + 2 H+ + alpha-D-Ribose 5-phosphate  (cytosol)
   Genes: WOW_RS15305 or WP_002356449.1

9. 3, 5-Bisphosphate Nucleotidase (BPNT), EC 3.1.3.7, 3.1.3.97
   H2O + adenosine 3,5-bismonophosphate(4-) -> AMP + phosphate  (cytosol)

10. ATPcytidine 5-Phosphotransferase (CYTDK1), EC 2.7.1.213, 2.7.1.48
   ATP + Cytidine -> ADP + CMP + H+  (cytosol)
   Genes: WOW_RS07295 or WP_002355702.1

11. cytidine kinase (GTP) (CYTDK2), EC 2.7.1.213, 2.7.1.48
   Cytidine + GTP -> CMP + GDP + H+  (cytosol)
   Genes: WOW_RS07295 or WP_002355702.1

12. Cytidylate Kinase (CMP) (CYTK1), EC 2.7.4.14, 2.7.4.25
   ATP + CMP <-> ADP + CDP  (cytosol)
   Genes: WOW_RS10905 or WP_002357612.1

13. adenylate kinase (CTP) (ADK5)
   AMP + CTP <-> ADP + CDP  (cytosol)
   Genes: 1169312.3.222_17.peg

14. Nucleoside-Diphosphate Kinase (ATP:CDP) (NDPK3), EC 2.7.4.6
   ATP + CDP <-> ADP + CTP  (cytosol)
   Genes: WOW_RS08605 or WP_002391256.1

15. ribonucleoside-triphosphate reductase (CTP) (RNTR3), EC 1.17.4.2
   CTP + Reduced thioredoxin -> dCTP + H2O + Oxidized thioredoxin  (cytosol)
   Genes: WOW_RS15575

16. adenylate kinase (dCTP) (ADK8)
   AMP + dCTP <-> ADP + dCDP  (cytosol)
   Genes: 1169312.3.222_17.peg

17. Cytidylate Kinase (dCMP) (CYTK2), EC 2.7.4.13, 2.7.4.14, 2.7.4.25
   ATP + dCMP <-> ADP + dCDP  (cytosol)
   Genes: WOW_RS10905 or WP_002357612.1

18. Nucleoside-Diphosphate Kinase (ATP:dCDP) (NDPK7), EC 2.7.4.6
   ATP + dCDP <-> ADP + dCTP  (cytosol)
   Genes: WOW_RS08605 or WP_002391256.1

19. Ribonucleoside-Diphosphate Reductase (CDP) (RNDR3), EC 1.17.4.1
   CDP + Reduced thioredoxin -> dCDP + H2O + Oxidized thioredoxin  (cytosol)
   Genes: WOW_RS05505 and (WOW_RS05510 or WOW_RS10605) and WOW_RS05500

20. Deoxyuridine Kinase (ATP:Deoxyuridine) (DURIK1), EC 2.7.1.145, 2.7.1.21
   ATP + Deoxyuridine -> ADP + dUMP + H+  (cytosol)
   Genes: (WOW_RS14640 or WP_002356618.1) or WP_002394772.1

21. Thymidylate Synthase (TMDS), EC 2.1.1.45
   dUMP + 5,10-Methylenetetrahydrofolate -> 7,8-Dihydrofolate + dTMP  (cytosol)
   Genes: 1169312.3.1509_20.peg

22. DTMP Kinase (DTMPK), EC 2.7.4.12, 2.7.4.13, 2.7.4.9
   ATP + dTMP -> ADP + dTDP  (cytosol)
   Genes: WP_002356366.1 or WOW_RS15625

23. adenylate kinase (dTTP) (ADK10)
   AMP + dTTP <-> ADP + dTDP  (cytosol)
   Genes: 1169312.3.222_17.peg

24. Nucleoside-Diphosphate Kinase (ATP:dTDP) (NDPK4), EC 2.7.4.6
   ATP + dTDP <-> ADP + dTTP  (cytosol)
   Genes: WOW_RS08605 or WP_002391256.1

25. ATP:dUMP Phosphotransferase (URIDK3), EC 3.2.1.18
   ATP + dUMP <-> ADP + dUDP  (cytosol)
   Genes: WP_002354915.1 or WP_002384153.1 or WOW_RS14830 or WOW_RS17320

26. adenylate kinase (dUTP) (ADK11)
   AMP + dUTP <-> ADP + dUDP  (cytosol)
   Genes: 1169312.3.222_17.peg

27. Nucleoside-Diphosphate Kinase (ATP:dUDP) (NDPK6), EC 2.7.4.6
   ATP + dUDP <-> ADP + dUTP  (cytosol)
   Genes: WOW_RS08605 or WP_002391256.1

28. Deoxyuridine Phosphorylase (DURIPP), EC 2.4.2.1, 2.4.2.2, 2.4.2.3, 2.4.2.4
   Deoxyuridine + phosphate <-> 2-Deoxy-D-ribose 1-phosphate + uracil  (cytosol)
   Genes: (WOW_RS04360 or WOW_RS04355) or (WOW_RS04305 or WP_002356165.1) or (WP_002356181.1 or WP_002356180.1)

29. Inosine hydrolase (INSH), EC 3.2.2.8
   H2O + Inosine -> Hypoxanthine + D-ribose  (cytosol)
   Genes: (WP_002372239.1 or WOW_RS12470) or WP_002364730.1

30. hypoxanthine dehydrogenase (HXAND), EC 1.17.1.4
   H2O + Hypoxanthine + NAD+ -> H+ + NADH + Xanthine  (cytosol)
   Genes: WOW_RS14710 or WOW_RS14710

31. Purine-Nucleoside Phosphorylase (Xanthosine) (PUNP7), EC 2.4.2.-, 2.4.2.1
   phosphate + xanthosine <-> alpha-D-Ribose 1-phosphate + Xanthine  (cytosol)
   Genes: (WOW_RS04355 or WOW_RS04360) or (WP_002356181.1 or WP_002356180.1)

32. Purine-Nucleoside Phosphorylase (Adenosine) (PUNP1), EC 2.4.2.1
   Adenosine + phosphate <-> Adenine + alpha-D-Ribose 1-phosphate  (cytosol)
   Genes: (WOW_RS04360 or WOW_RS04355) or (WP_002356181.1 or WP_002356180.1)

33. adenine deaminase (ADD), EC 3.5.4.2
   Adenine + H2O + H+ -> Hypoxanthine + Ammonium  (cytosol)
   Genes: WP_002399327.1 or WOW_RS09575

34. Nucleoside-Diphosphate Kinase (ATP:GDP) (NDPK1), EC 2.7.4.6
   ATP + GDP <-> ADP + GTP  (cytosol)
   Genes: WOW_RS08605 or WP_002391256.1

35. Nucleoside-Diphosphate Kinase (ATP:DIDP) (NDPK10), EC 2.7.4.6
   ATP + dIDP <-> ADP + dITP(4-)  (cytosol)
   Genes: WP_002391256.1

36. Nucleoside-Diphosphate Kinase (ATP:UDP) (NDPK2), EC 2.7.4.6
   ATP + UDP <-> ADP + UTP  (cytosol)
   Genes: 1169312.3.1042_16.peg

37. CTP Synthase (NH3) (CTPS1), EC 6.3.4.2
   ATP + Ammonium + UTP -> ADP + CTP + 2 H+ + phosphate  (cytosol)
   Genes: WOW_RS09230

38. UTPcytidine 5-phosphotransferase (CYTDK4), EC 2.7.1.48
   Cytidine + UTP -> CMP + H+ + UDP  (cytosol)
   Genes: WOW_RS07295 or WP_002355702.1

39. ribonucleoside-triphosphate reductase (UTP) (RNTR4), EC 1.17.4.2
   Reduced thioredoxin + UTP -> dUTP + H2O + Oxidized thioredoxin  (cytosol)
   Genes: WOW_RS15575

40. Uridine triphosphate:AMP phosphotransferase (UTPATPT), EC 2.7.4.10
   AMP + UTP <-> ADP + UDP  (cytosol)
   Genes: 1169312.3.222_17.peg

41. ATP:nucleoside-phosphate phosphotransferase (NPPH)
   ATP + Nucleoside phosphate <-> ADP + Nucleoside diphosphate  (cytosol)
   Genes: WP_002384153.1 or WP_002354915.1 or WOW_RS17320 or WOW_RS14830

42. 5-Nucleotidase (AMP) (NTD7), EC 3.1.3.5
   AMP + H2O -> Adenosine + phosphate  (cytosol)
   Genes: WOW_RS03950 or WP_002386325.1

43. Adenosine Kinase (ADNK1), EC 2.7.1.20, 2.7.1.74
   Adenosine + ATP -> ADP + AMP + H+  (cytosol)
   Genes: WOW_RS07540 or WP_002364728.1

44. Ribonucleoside-Diphosphate Reductase (ADP) (RNDR1), EC 1.17.4.1
   ADP + Reduced thioredoxin -> dADP + H2O + Oxidized thioredoxin  (cytosol)
   Genes: WOW_RS05505 and WOW_RS05500 and (WOW_RS10605 or WOW_RS05510)

45. adenylate kinase (dATP) (ADK7)
   AMP + dATP <-> ADP + dADP  (cytosol)
   Genes: 1169312.3.222_17.peg

46. guanylate kinase (GMPdATP) (GK2), EC 2.7.4.8
   dATP + GMP <-> dADP + GDP  (cytosol)
   Genes: WP_002384153.1 or WP_002354915.1 or WOW_RS17320 or WOW_RS14830

47. Nucleoside-Diphosphate Kinase (ATP:dADP) (NDPK8), EC 2.7.4.6
   ATP + dADP <-> ADP + dATP  (cytosol)
   Genes: WOW_RS08605 or WP_002391256.1

48. ATP:AMP Phosphotransferase Ec:2.7.4.11 (r0345)
   ATP + dAMP(2-) <-> ADP + dADP  (cytosol)
   Genes: WP_002356223.1 or WOW_RS04545

49. Ribonucleoside-Diphosphate Reductase (GDP) (RNDR2), EC 1.17.4.1
   GDP + Reduced thioredoxin -> dGDP + H2O + Oxidized thioredoxin  (cytosol)
   Genes: WOW_RS05500 and WOW_RS05505 and (WOW_RS10605 or WOW_RS05510)

50. adenylate kinase (dGTP) (ADK9)
   AMP + dGTP <-> ADP + dGDP  (cytosol)
   Genes: 1169312.3.222_17.peg

51. Deoxyguanylate Kinase (dGMP:ATP) (DGK1), EC 2.7.4.12, 2.7.4.13, 2.7.4.8
   ATP + dGMP <-> ADP + dGDP  (cytosol)
   Genes: (WOW_RS14830 or WOW_RS17320 or WP_002354915.1 or WP_002384153.1) or (WP_002384153.1 or WP_002354915.1 or WOW_RS17320 or WOW_RS14830)

52. Nucleoside-Diphosphate Kinase (ATP:dGDP) (NDPK5), EC 2.7.4.6
   ATP + dGDP <-> ADP + dGTP  (cytosol)
   Genes: WOW_RS08605 or WP_002391256.1

53. Nucleoside triphosphate tripolyhydrolase (NTPTP1), EC 3.1.5.1
   dGTP + H2O -> Deoxyguanosine + triphosphate(5-)  (cytosol)
   Genes: WP_002371997.1

54. ATP:Deoxyguanosine 5-Phosphotransferase (r0456), EC 2.7.1.113
   ATP + Deoxyguanosine -> ADP + dGMP + H+  (cytosol)
   Genes: (WOW_RS06895 and (WOW_RS06895 or WP_002355594.1)) or WOW_RS06895

55. 5-Nucleotidase (dGMP) (NTD8), EC 3.1.3.5, 3.1.3.89
   dGMP + H2O -> Deoxyguanosine + phosphate  (cytosol)
   Genes: WP_002386325.1 or WOW_RS03950

56. adenylate kinase (Inorganic triphosphate) (ADK2), EC 2.7.4.3
   AMP + triphosphate(5-) <-> ADP + Diphosphate  (cytosol)
   Genes: WOW_RS04545 or WP_002356223.1

57. Ribonucleoside-Diphosphate Reductase (UDP) (RNDR4), EC 1.17.4.1
   Reduced thioredoxin + UDP -> dUDP + H2O + Oxidized thioredoxin  (cytosol)
   Genes: WOW_RS05505 and (WOW_RS05510 or WOW_RS10605) and WOW_RS05500

58. ribonucleoside-triphosphate reductase (ATP) (RNTR1), EC 1.17.4.2
   ATP + Reduced thioredoxin -> dATP + H2O + Oxidized thioredoxin  (cytosol)
   Genes: WOW_RS15575

59. ribonucleoside-triphosphate reductase (GTP) (RNTR2), EC 1.17.4.2
   GTP + Reduced thioredoxin -> dGTP + H2O + Oxidized thioredoxin  (cytosol)
   Genes: WOW_RS15575

60. Thymidine Kinase (ATP:Thymidine) (TMDK1), EC 2.7.1.145, 2.7.1.21
   ATP + Thymidine -> ADP + dTMP + H+  (cytosol)
   Genes: (WOW_RS14640 or WP_002356618.1) or WP_002394772.1

61. UMP Kinase (UMPK), EC 2.7.4.14, 2.7.4.22, 2.7.4.4
   ATP + UMP <-> ADP + UDP  (cytosol)
   Genes: (WP_002356223.1 or WOW_RS04545) or (WP_002354915.1 or WP_002384153.1 or WOW_RS14830 or WOW_RS17320)

62. Adenylosuccinate Synthase (ADSS), EC 6.3.4.4
   L-aspartate + GTP + IMP -> N6-(1,2-Dicarboxyethyl)-AMP + GDP + 2 H+ + phosphate  (cytosol)
   Genes: 1169312.3.55.peg

63. ITPcytidine 5-phosphotransferase (CYTDK3), EC 2.7.4.14
   Cytidine + ITP(3-) -> CMP + H+ + IDP(3-)  (cytosol)
   Genes: WP_002357612.1 or WOW_RS10905

64. Nucleoside-Diphosphate Kinase (ATP:IDP) (NDPK9), EC 2.7.4.6
   ATP + IDP(3-) <-> ADP + ITP(3-)  (cytosol)
   Genes: WOW_RS08605 or WP_002391256.1

65. Deoxyadenosine Deaminase (DADA), EC 3.5.4.4
   2-deoxyadenosine + H2O + H+ -> Deoxyinosine + Ammonium  (cytosol)
   Genes: WP_002356163.1 or WOW_RS04295

66. Deoxyadenosine Kinase (DADNK), EC 2.7.1.145, 2.7.1.74, 2.7.1.76
   ATP + 2-deoxyadenosine -> ADP + dAMP(2-) + H+  (cytosol)
   Genes: WOW_RS06895 and (WOW_RS06895 or WP_002355594.1)

67. 5-Nucleotidase (dAMP) (NTD6), EC 3.1.3.5, 3.1.3.89
   dAMP(2-) + H2O -> 2-deoxyadenosine + phosphate  (cytosol)
   Genes: WOW_RS03950 or WP_002386325.1

68. Guanylate Kinase (GMP:ATP) (GK1), EC 2.7.4.8
   ATP + GMP <-> ADP + GDP  (cytosol)
   Genes: (WOW_RS14830 or WOW_RS17320 or WP_002354915.1 or WP_002384153.1) or (WOW_RS17320 or WOW_RS14830 or WP_002384153.1 or WP_002354915.1)

69. GMP Reductase (GMPR), EC 1.7.1.7
   GMP + 2 H+ + NADPH -> IMP + NADP+ + Ammonium  (cytosol)
   Genes: 1169312.3.2141.peg

70. IMP Dehydrogenase (IMPD), EC 1.1.1.205
   H2O + IMP + NAD+ -> H+ + NADH + Xanthosine 5-phosphate  (cytosol)
   Genes: 1169312.3.167_19.peg or 1169312.3.1802_19.peg

71. GMP Synthase (GMPS2), EC 6.3.5.2
   ATP + L-glutamine + H2O + Xanthosine 5-phosphate -> AMP + L-glutamate + GMP + 2 H+ + Diphosphate  (cytosol)
   Genes: 1169312.3.4_17.peg

72. 5-Nucleotidase (GMP) (NTD9), EC 3.1.3.5
   GMP + H2O -> Guanosine + phosphate  (cytosol)
   Genes: WP_002386325.1 or WOW_RS03950

73. Guanosine ribohydrolase (GNNUC), EC 3.2.2.1
   Guanosine + H2O -> Guanine + D-ribose  (cytosol)
   Genes: WP_002372239.1 or WOW_RS12470

74. 5-Nucleotidase (XMP) (NTD10), EC 3.1.3.5
   H2O + Xanthosine 5-phosphate -> phosphate + xanthosine  (cytosol)
   Genes: WP_002386325.1 or WOW_RS03950

75. Xanthosine hydrolase (XTSNH), EC 3.2.2.8
   H2O + xanthosine -> D-ribose + Xanthine  (cytosol)
   Genes: WP_002372239.1 or WOW_RS12470

Genes: WP_002371392.1, WOW_RS03950, WOW_RS16055, WP_002399327.1, WOW_RS09575, 1169312.3.222_17.peg, WOW_RS04545, WP_002356223.1, WOW_RS15175, WOW_RS07540, WP_002364728.1, WOW_RS15305, WP_002356449.1, 1169312.3.55.peg, WOW_RS09230, WOW_RS07295, WP_002355702.1, WP_002357612.1, WOW_RS10905, WP_002356163.1, WOW_RS04295, WOW_RS06895, WP_002355594.1, WOW_RS14830, WOW_RS17320, WP_002354915.1, WP_002384153.1, WP_002356366.1, WOW_RS15625, WOW_RS14640, WP_002356618.1, WP_002394772.1, WOW_RS04360, WOW_RS04355, WOW_RS04305, WP_002356165.1, WP_002356181.1, WP_002356180.1, 1169312.3.2141.peg, 1169312.3.4_17.peg, WP_002372239.1, WOW_RS12470, WOW_RS14710, 1169312.3.167_19.peg, 1169312.3.1802_19.peg, WP_002364730.1, WOW_RS08605, WP_002391256.1, 1169312.3.1042_16.peg, WP_002386325.1, WP_002371997.1, WOW_RS05505, WOW_RS05500, WOW_RS10605, WOW_RS05510, WOW_RS15575, 1169312.3.1509_20.peg